213.62 (emmamglass/PATHGENN): Pyrimidine metabolism
Organism: Helicobacter cinaedi
36 reactions and 34 genes.
The model file names no subsystems; reactions are grouped by the subsystem or pathway that their identifiers have in BiGG, VMH, KEGG or MetaCyc, so a group may be only a fragment of its pathway.
The model names genes by KEGG entries, such as tnr:Thena_1171. These are probably homologs, not this organism's own genes.

reaction | equation | compartment | EC | gene rule | PMID
rxn29952_c: 5'-Nucleotidase (Dcmp) | dCMP + H2O → Phosphate + Deoxycytidine | cytosol | 3.1.3.-, 3.1.3.5 | tnr:Thena_1171 or hsc:HVS_02535 or hcb:HCBAA847_0548 or mdv:C5Q96_06450 | -
rxn01800_c: Deoxycytidine aminohydrolase | H2O + Deoxycytidine + H+ ⇌ NH3 + Deoxyuridine | cytosol | 3.5.4.14, 3.5.4.5 | dau:Daud_2046 | -
rxn32982_c: Cytidine-5'-Monophosphate Phosphohydrolase | H2O + CMP → Phosphate + Cytidine | cytosol | 3.1.3.5, 3.1.3.91 | tnr:Thena_1171 or hcb:HCBAA847_0548 or mdv:C5Q96_06450 | -
rxn33463_c: Cytidine Deaminase | Cytidine + H2O + H+ ⇌ Uridine + NH3 | cytosol | 3.5.4.5 | dau:Daud_2046 | -
rxn38060_c: CARBPSYN-RXN | H2CO3 + H2O + 2 ATP + L-Glutamine → 2 ADP + Phosphate + L-Glutamate + 2 H+ + Carbamoylphosphate | cytosol | 6.3.5.5 | haxi:HAALTHF_04080n or hcp:HCN_1082 or hcp:HCN_1768 or hcb:HCBAA847_0892 | -
rxn35448_c: ASPCARBTRANS-RXN | L-Aspartate + Carbamoylphosphate → Phosphate + H+ + N-Carbamoyl-L-aspartate | cytosol | 2.1.3.2 | hcp:HCN_1612 | -
rxn35449_c: Dihydroorotase | N-Carbamoyl-L-aspartate + H+ ⇌ H2O + S-Dihydroorotate | cytosol | 3.5.2.3 | hcp:HCN_0993 or hcp:HCN_0312 | -
rxn31423_c: (S)-dihydroorotate:quinone oxidoreductase | S-Dihydroorotate + Chinone ⇌ Orotate + Quinol | cytosol | 1.3.5.2 | hcb:HCBAA847_1216 | -
rxn38243_c: OPRT | Orotidylic acid + PPi + H+ ⇌ PRPP + Orotate | cytosol | 2.4.2.10 | hcp:HCN_1032 | -
rxn33392_c: Beta-ureidopropionase | 3-Ureidopropanoate + H2O + 2 H+ → CO2 + NH3 + beta-Alanine | cytosol | 3.5.1.6 | hhe:HH_1352 | -
rxn15490_c: 3-Ureidoisobutyrate amidohydrolase | 3-Ureidoisobutyrate + H2O + 2 H+ → L-3-Amino-isobutyrate + CO2 + NH3 | cytosol | 3.5.1.6 | hhe:HH_1352 | -
rxn33550_c: ATP:UDP phosphotransferase | ATP + UDP ⇌ ADP + UTP | cytosol | 2.7.4.6 | hcb:HCBAA847_2092 | -
rxn00407_c: CTP aminohydrolase | H2O + CTP + H+ ⇌ NH3 + UTP | cytosol | 3.5.4.13 | hcp:HCN_1538 | -
rxn33242_c: CTP synthase | H2O + ATP + L-Glutamine + UTP → ADP + Phosphate + L-Glutamate + CTP + 2 H+ | cytosol | 6.3.4.2 | hcp:HCN_0429 or hhm:BN341_18130 | -
rxn32981_c: ATP:CDP phosphotransferase | ATP + CDP ⇌ ADP + CTP | cytosol | 2.7.4.6 | hcb:HCBAA847_2092 | -
rxn32058_c: Utp:Ammonia Ligase (Adp-Forming) | ATP + NH3 + UTP → ADP + Phosphate + CTP + 2 H+ | cytosol | 6.3.4.2 | hcp:HCN_0429 or hhm:BN341_18130 | -
rxn00107_c: Atp:2'-Deoxy-5-Hydroxymethylcytidine-5'-Diphosphate Phosphotransferase | 2'-Deoxy-5-hydroxymethylcytidine-5'-diphosphate + ATP ⇌ 2'-Deoxy-5-hydroxymethylcytidine-5'-triphosphate + ADP | cytosol | 2.7.4.6 | hcb:HCBAA847_2092 | -
rxn01025_c: 5-Methylcytosine aminohydrolase | 5-Methylcytosine + H2O + H+ ⇌ Thymine + NH3 | cytosol | 3.5.4.1 | loki:Lokiarch_40350 | -
rxn00717_c: Cytosine aminohydrolase | Cytosine + H2O + H+ → Uracil + NH3 | cytosol | 3.5.4.1 | loki:Lokiarch_40350 | -
rxn16149_c: 3-Hydroxypropionate:Nadp+ Oxidoreductase | Hydracrylic acid + NADP ⇌ 3-Oxopropanoate + NADPH + H+ | cytosol | 1.1.1.-, 1.1.1.298 | hcp:HCN_1594 | -
rxn38244_c: ODCase | H+ + Orotidylic acid → CO2 + UMP | cytosol | 4.1.1.23 | hcb:HCBAA847_1141 | -
rxn31059_c: Rxnqt-4150 | H2O + UMP → Phosphate + Uridine | cytosol | 3.1.3.5 | tnr:Thena_1171 or hcb:HCBAA847_0548 or mdv:C5Q96_06450 | -
rxn32095_c: Ump Kinase | ATP + H+ + UMP ⇌ ADP + UDP | cytosol | 2.7.4.14, 2.7.4.22, 2.7.4.4 | hcp:HCN_0354 | -
rxn30431_c: 2'-Deoxyuridine 5'-diphosphate:oxidized-thioredoxin | UDP + trdrd ⇌ dUDP + trdox + H2O | cytosol | 1.17.4.1 | hcp:HCN_0319 or hcp:HCN_0896 | -
rxn30447_c: ATP:dUMP phosphotransferase | ATP + H+ + dUMP ⇌ ADP + dUDP | cytosol | 2.7.4.4, 2.7.4.9 | hcb:HCBAA847_0949 | -
rxn33340_c: Dudp Phosphotransferase | ATP + dUDP ⇌ ADP + dUTP | cytosol | 2.7.4.6 | hcb:HCBAA847_2092 | -
rxn32257_c: Dutp Pyrophosphatase | dUTP + H2O → dUMP + PPi + 2 H+ | cytosol | 3.6.1.19, 3.6.1.23 | hhm:BN341_17700 or hcb:HCBAA847_1040 or hcp:HCN_0722 | -
rxn29956_c: 5'-Nucleotidase (Dump) | H2O + dUMP → Phosphate + Deoxyuridine | cytosol | 3.1.3.5 | tnr:Thena_1171 or hsc:HVS_02535 or hcb:HCBAA847_0548 or mdv:C5Q96_06450 | -
rxn04464_c: 5,10-Methylenetetrahydrofolate,Nadph:Dump C-Methyltransferase | 5-10-Methylenetetrahydrofolate + dUMP + FADH2 ⇌ FAD + Tetrahydrofolate + dTMP | cytosol | 2.1.1.148 | hcp:HCN_2087 | -
rxn29955_c: 5'-nucleotidase (dTMP) | dTMP + H2O → Thymidine + Phosphate | cytosol | 3.1.3.35, 3.1.3.5 | tnr:Thena_1171 or hsc:HVS_02535 or hcb:HCBAA847_0548 or mdv:C5Q96_06450 | -
rxn33672_c: Thymidylate Kinase | ATP + H+ + dTMP ⇌ dTDP + ADP | cytosol | 2.7.4.12, 2.7.4.13, 2.7.4.9 | hcb:HCBAA847_0949 | -
rxn32898_c: Dtdp Phosphotransferase | ATP + dTDP ⇌ TTP + ADP | cytosol | 2.7.4.6 | hcb:HCBAA847_2092 | -
rxn32567_c: Dctp Deaminase | dCTP + H2O + H+ ⇌ NH3 + dUTP | cytosol | 3.5.4.13 | hcp:HCN_1538 | -
rxn30430_c: 2'-Deoxycytidine diphosphate:oxidized-thioredoxin 2'-oxidoreductase | CDP + trdrd ⇌ dCDP + H2O + trdox | cytosol | 1.17.4.1 | hcp:HCN_0319 or hcp:HCN_0896 | -
rxn32308_c: Dcdp Phosphotransferase | ATP + dCDP ⇌ ADP + dCTP | cytosol | 2.7.4.6 | hcb:HCBAA847_2092 | -
rxn32758_c: Thioredoxin Reductase (Nadph) | NADPH + H+ + trdox ⇌ NADP + trdrd | cytosol | 1.6.4.5, 1.8.1.9 | mhad:B586_16720 or chy:CHY_0560 or hcp:HCN_1497 or hcp:HCN_0054 | -